A KEGG organism pathway
Organism: Clostridium botulinum E3 (Prokaryotes > Bacteria > Clostridia > Clostridium)
Derived from the reference map by orthology, which does not show that the pathway is active here.

Reaction sequence 1 (genes listed for only part of it)
Step 1: D-Glucose 1-phosphate => UDP-glucose. UTP + D-Glucose 1-phosphate <=> Diphosphate + UDP-glucose (R00289, EC 2.7.7.9). Catalysed by UTP--glucose-1-phosphate uridylyltransferase: galU (CLH_2921), galU (CLH_3194).
Step 2: UDP-glucose => Amylose. Reaction R00292. No gene is listed for this step.
Step 3: From the substrate of step 1: D-Glucose 1-phosphate => ADP-glucose. ATP + D-Glucose 1-phosphate <=> Diphosphate + ADP-glucose (R00948, EC 2.7.7.27). Catalysed by glucose-1-phosphate adenylyltransferase: glgD (CLH_3162), glgC (CLH_3163).
Step 4: ADP-glucose => Amylose. ADP-glucose + Amylose <=> ADP + Amylose (R02421, EC 2.4.1.21). Catalysed by starch synthase: CLH_3166.
Step 5: Amylose <=> Starch (R02110, EC 2.4.1.18). Catalysed by 1,4-alpha-glucan branching enzyme: glgB (CLH_3167).

Reaction sequence 2
Step 1: Starch => D-Glucose 1-phosphate. Starch + Orthophosphate <=> Amylose + D-Glucose 1-phosphate (R02111, EC 2.4.1.1). Catalysed by glycogen phosphorylase: CLH_0914, CLH_3165; 4-alpha-glucanotransferase: malQ (CLH_0913); pullulanase: pulA (CLH_2730).
Step 2: D-Glucose 1-phosphate <=> D-Glucose 6-phosphate (R08639, EC 5.4.2.2). Catalysed by phosphoglucomutase: CLH_2229.

Further reactions
- D-Glucose => D-Glucose 6-phosphate. ATP + D-Glucose <=> ADP + D-Glucose 6-phosphate (R00299, EC 2.7.1.2). Catalysed by glucokinase: CLH_1551, CLH_3146.
- D-Glucose 6-phosphate <=> D-Fructose 6-phosphate (R00771, EC 5.3.1.9). Catalysed by glucose-6-phosphate isomerase: pgi (CLH_0389).
- alpha,alpha'-Trehalose 6-phosphate => D-Glucose + D-Glucose 6-phosphate. H2O + alpha,alpha'-Trehalose 6-phosphate <=> D-Glucose + D-Glucose 6-phosphate (R00837, EC 3.2.1.93). Catalysed by trehalose-6-phosphate hydrolase: CLH_1549, treC (CLH_1687).
- alpha,alpha-Trehalose => alpha,alpha'-Trehalose 6-phosphate. alpha,alpha-Trehalose + Protein N(pi)-phospho-L-histidine <=> alpha,alpha'-Trehalose 6-phosphate + Protein histidine (R02780, EC 2.7.1.201). Catalysed by sugar PTS system EIIA component: ptbA (CLH_3173); trehalose PTS system EIIBC or EIIBCA component: treP (CLH_1686).
- Cellobiose => 6-Phospho-beta-D-glucosyl-(1,4)-D-glucose. Protein N(pi)-phospho-L-histidine + Cellobiose <=> Protein histidine + 6-Phospho-beta-D-glucosyl-(1,4)-D-glucose (R11172, EC 2.7.1.205). Catalysed by cellobiose PTS system EIIA component: CLH_1417; cellobiose PTS system EIIB component: CLH_1416; cellobiose PTS system EIIC component: CLH_1420.
- 6-Phospho-beta-D-glucosyl-(1,4)-D-glucose => D-Glucose 6-phosphate + D-Glucose. 6-Phospho-beta-D-glucosyl-(1,4)-D-glucose + H2O <=> D-Glucose + D-Glucose 6-phosphate (R00839, EC 3.2.1.86). Catalysed by 6-phospho-beta-glucosidase: CLH_1414; 6-phospho-beta-glucosidase: CLH_1430.
- Starch <=> Dextrin + Maltose (R02112, EC 3.2.1.1, 3.2.1.133). Catalysed by alpha-amylase: CLH_2152; cyclomaltodextrinase / maltogenic alpha-amylase / neopullulanase: CLH_3164.
- Maltose => D-Glucose. Maltose + H2O <=> 2 D-Glucose (R00028, EC 3.2.1.20). Catalysed by alpha-glucosidase: CLH_0315, CLH_1956.
- Maltose => Maltose 6'-phosphate. Protein N(pi)-phospho-L-histidine + Maltose <=> Protein histidine + Maltose 6'-phosphate (R04111, EC 2.7.1.208). Catalysed by sugar PTS system EIIA component: ptbA; maltose PTS system EIICB or EIICBA component: CLH_0316.
- Maltose 6'-phosphate => Maltose. Maltose 6'-phosphate + H2O <=> Maltose + Orthophosphate (R10486, EC 3.1.3.90). Catalysed by maltose 6'-phosphate phosphatase: CLH_0317.
- Maltose => D-Glucose + Amylose. Amylose + n D-Glucose <=> n Maltose (R05196, EC 2.4.1.25). Catalysed by 4-alpha-glucanotransferase: malQ.
- Dextrin => D-Glucose. Dextrin + H2O <=> D-Glucose + Dextrin (R01791, EC 3.2.1.10). Catalysed by oligo-1,6-glucosidase: CLH_0118, CLH_3330.
- Cyclomaltodextrin => Maltodextrin. Cyclomaltodextrin + H2O <=> Maltodextrin (R03122, EC 3.2.1.54). Catalysed by cyclomaltodextrinase / maltogenic alpha-amylase / neopullulanase: CLH_3164.
- Maltodextrin => Maltose. Maltodextrin + H2O <=> Maltose (R11262, EC 3.2.1.1, 3.2.1.133). Catalysed by alpha-amylase: CLH_2152; cyclomaltodextrinase / maltogenic alpha-amylase / neopullulanase: CLH_3164.
- Sucrose => D-Glucose + D-Fructose. Sucrose + H2O <=> D-Fructose + D-Glucose (R00801, EC 3.2.1.10, 3.2.1.20, 3.2.1.26). Catalysed by oligo-1,6-glucosidase: CLH_0118, CLH_3330; alpha-glucosidase: CLH_0315, CLH_1956; beta-fructofuranosidase: CLH_3235.
- D-Fructose => D-Fructose 6-phosphate. ATP + D-Fructose <=> ADP + D-Fructose 6-phosphate (R00760, EC 2.7.1.4). Catalysed by fructokinase: CLH_2691, CLH_3234.
- Sucrose => Sucrose 6-phosphate. Sucrose + Protein N(pi)-phospho-L-histidine <=> Sucrose 6-phosphate + Protein histidine (R00811, EC 2.7.1.211). Catalysed by sucrose PTS system EIIBCA or EIIBC component: CLH_1955, CLH_3237.
- Sucrose 6-phosphate => D-Fructose + D-Glucose 6-phosphate. Sucrose 6-phosphate + H2O <=> D-Fructose + D-Glucose 6-phosphate (R03921, EC 3.2.1.26). Catalysed by beta-fructofuranosidase: CLH_3235.
- Isomaltose => D-Glucose. Isomaltose + H2O <=> alpha-D-Glucose + D-Glucose (R01718, EC 3.2.1.10). Catalysed by oligo-1,6-glucosidase: CLH_0118, CLH_3330.

Compounds on the reference map, across all species
UDP-glucose; D-Glucose; D-Fructose 6-phosphate; Sucrose; D-Glucose 6-phosphate; D-Fructose; D-Glucose 1-phosphate; Cellobiose; Maltose; Isomaltose; Starch; Dextran; GDP-glucose; ADP-glucose; CDP-glucose; beta-D-Glucose 1-phosphate; alpha,alpha'-Trehalose 6-phosphate; Amylose; Dextrin; Cellulose; beta-D-Glucoside; 1,3-beta-D-Glucan; Cyclomaltodextrin; alpha,alpha-Trehalose; alpha-D-Glucose 1,6-bisphosphate; Levanbiose; Cellodextrin; Maltodextrin; Sucrose 6'-phosphate; Maltose 6'-phosphate; (2,1-beta-D-Fructosyl)n; 6-Phospho-beta-D-glucosyl-(1,4)-D-glucose; 3-Ketosucrose; Levan; 1-alpha-D-[(1->4)-alpha-D-Glucosyl](n-1)-alpha-D-glucopyranoside; Sucrose 6-phosphate; alpha-Maltose 1-phosphate

This pathway is Starch and sucrose metabolism - Clostridium botulinum E3.
KEGG pathway cbt00500
Class: Metabolism > Carbohydrate metabolism

Modules complete in this genome
- Glycogen degradation, glycogen => glucose-6P (M00855)
- Glycogen biosynthesis, glucose-1P => glycogen/starch (M00854)

Related pathways
- Glycolysis / Gluconeogenesis; Amino sugar and nucleotide sugar metabolism
